Fatty acid activation in an organism or community that the file does not name
Subsystem of carve_Btheta (inestm28/BioinformaticsDissertation2022), a genome-scale metabolic model of an organism or community that the file does not name. It holds 7 reactions and 2 genes.
The model file names no subsystems; reactions are grouped by the subsystem or pathway that their identifiers have in BiGG, VMH, KEGG or MetaCyc, so a group may be only a fragment of its pathway.

reaction | equation | compartment | EC | gene rule | PMID
Fatty acid  CoA ligase  hexadecanoate | ATP + Coenzyme A + Hexadecanoate (n-C16:0) → AMP + Palmitoyl-CoA (n-C16:0CoA) + Diphosphate | cytosol | 6.2.1.3 | WP_008762502.1 or WP_011108477.1 | -
Fatty acid  CoA ligase  hexadecenoate | ATP + Coenzyme A + Hexadecenoate (n-C16:1) → AMP + Hexadecenoyl-CoA (n-C16:1CoA) + Diphosphate | cytosol | - | WP_011108477.1 | -
Fatty acid  CoA ligase  octadecanoate | ATP + Coenzyme A + Octadecanoate (n-C18:0) → AMP + Diphosphate + Stearoyl-CoA (n-C18:0CoA) | cytosol | 6.2.1.3 | WP_008762502.1 | -
Fatty acid  CoA ligase  octadecenoate | ATP + Coenzyme A + Octadecenoate (n-C18:1) → AMP + Octadecenoyl-CoA (n-C18:1CoA) + Diphosphate | cytosol | - | WP_008762502.1 or WP_011108477.1 | -
Fatty-acid--CoA ligase | ATP + Coenzyme A + Vaccenic acid → AMP + Diphosphate + Vaccenyl coenzyme A | cytosol | - | WP_008762502.1 | -
Linoleic acid:CoA ligase (AMP-forming) | ATP + Coenzyme A + Linoleic acid (all cis C18:2) n-6 → AMP + Linoleic coenzyme A + Diphosphate | cytosol | 6.2.1.3 | WP_008762502.1 | -
Fatty-acid--CoA ligase (octanoate) | ATP + Coenzyme A + Octanoate (n-C8:0) → AMP + Octanoyl-CoA (n-C8:0CoA) + Diphosphate | cytosol | 6.2.1.3 | - | -